Transport reactions in Homo sapiens (part 18 of 22)
Subsystem of Generic genome-scale metabolic model of Homo sapiens (lalith747/se23ucab012-imat-metabolic-pipeline), a genome-scale metabolic model of Homo sapiens. It holds 4018 reactions and 538 genes.

- H+ [extracellular] + Glycyl-Lysyl-Cysteine [extracellular] <=> H+ [cytosol] + Glycyl-Lysyl-Cysteine [cytosol]. Transport of GlyLysCys, Extracellular, encoded by SLC15A1 or SLC15A2.
- H+ [extracellular] + Glycyl-Lysyl-Phenylalanine [extracellular] <=> H+ [cytosol] + Glycyl-Lysyl-Phenylalanine [cytosol]. Transport of GlyLysPhe, Extracellular, encoded by SLC15A1 or SLC15A2.
- H+ [extracellular] + Glycyl-Tyrosyl-Lysine [extracellular] <=> H+ [cytosol] + Glycyl-Tyrosyl-Lysine [cytosol]. Transport of GlyTyrLys, Extracellular, encoded by SLC15A1 or SLC15A2.
- H+ [extracellular] + Glycyl-Valyl-Histidine [extracellular] <=> H+ [cytosol] + Glycyl-Valyl-Histidine [cytosol]. Transport of GlyValHis, Extracellular, encoded by SLC15A1 or SLC15A2.
- H+ [extracellular] + Histidyl-Arginyl-Cysteine [extracellular] <=> H+ [cytosol] + Histidyl-Arginyl-Cysteine [cytosol]. Transport of HisArgCys, Extracellular, encoded by SLC15A1 or SLC15A2.
- H+ [extracellular] + Histidyl-Arginyl-Serine [extracellular] <=> H+ [cytosol] + Histidyl-Arginyl-Serine [cytosol]. Transport of HisArgSer, Extracellular, encoded by SLC15A1 or SLC15A2.
- H+ [extracellular] + Histidyl-Aspartate [extracellular] <=> H+ [cytosol] + Histidyl-Aspartate [cytosol]. Transport of HisAsp, Extracellular, encoded by SLC15A1 or SLC15A2.
- H+ [extracellular] + Histidyl-Cystyl-Cysteine [extracellular] <=> H+ [cytosol] + Histidyl-Cystyl-Cysteine [cytosol]. Transport of HisCysCys, Extracellular, encoded by SLC15A1 or SLC15A2.
- H+ [extracellular] + Histidyl-Glutaminyl-Alanine [extracellular] <=> H+ [cytosol] + Histidyl-Glutaminyl-Alanine [cytosol]. Transport of HisGlnAla, Extracellular, encoded by SLC15A1 or SLC15A2.
- H+ [extracellular] + Histidyl-Glutamate [extracellular] <=> H+ [cytosol] + Histidyl-Glutamate [cytosol]. Transport of HisGlu, Extracellular, encoded by SLC15A1 or SLC15A2.
- H+ [extracellular] + Histidyl-Glutamyl-Glutamine [extracellular] <=> H+ [cytosol] + Histidyl-Glutamyl-Glutamine [cytosol]. Transport of HisGluGln, Extracellular, encoded by SLC15A1 or SLC15A2.
- H+ [extracellular] + Histidyl-Glycyl-Lysine [extracellular] <=> H+ [cytosol] + Histidyl-Glycyl-Lysine [cytosol]. Transport of HisGlyLys, Extracellular, encoded by SLC15A1 or SLC15A2.
- H+ [extracellular] + Histidyl-Histidyl-Lysine [extracellular] <=> H+ [cytosol] + Histidyl-Histidyl-Lysine [cytosol]. Transport of HisHisLys, Extracellular, encoded by SLC15A1 or SLC15A2.
- H+ [extracellular] + Histidyl-Lysyl-Alanine [extracellular] <=> H+ [cytosol] + Histidyl-Lysyl-Alanine [cytosol]. Transport of HisLysAla, Extracellular, encoded by SLC15A1 or SLC15A2.
- H+ [extracellular] + Histidyl-Lysyl-Glutamate [extracellular] <=> H+ [cytosol] + Histidyl-Lysyl-Glutamate [cytosol]. Transport of HisLysGlu, Extracellular, encoded by SLC15A1 or SLC15A2.
- H+ [extracellular] + Histidyl-Lysyl-Isoleucine [extracellular] <=> H+ [cytosol] + Histidyl-Lysyl-Isoleucine [cytosol]. Transport of HisLysIle, Extracellular, encoded by SLC15A1 or SLC15A2.
- H+ [extracellular] + Histidyl-Lysyl-Threonine [extracellular] <=> H+ [cytosol] + Histidyl-Lysyl-Threonine [cytosol]. Transport of HisLysThr, Extracellular, encoded by SLC15A1 or SLC15A2.
- H+ [extracellular] + Histidyl-Lysyl-Valine [extracellular] <=> H+ [cytosol] + Histidyl-Lysyl-Valine [cytosol]. Transport of HisLysVal, Extracellular, encoded by SLC15A1 or SLC15A2.
- H+ [extracellular] + Histidyl-Methionine [extracellular] <=> H+ [cytosol] + Histidyl-Methionine [cytosol]. Transport of HisMet, Extracellular, encoded by SLC15A1 or SLC15A2.
- H+ [extracellular] + Histidyl-Methionyl-Glutamine [extracellular] <=> H+ [cytosol] + Histidyl-Methionyl-Glutamine [cytosol]. Transport of HisMetGln, Extracellular, encoded by SLC15A1 or SLC15A2.
- H+ [extracellular] + Histidyl-Phenylalanyl-Arginine [extracellular] <=> H+ [cytosol] + Histidyl-Phenylalanyl-Arginine [cytosol]. Transport of HisPheArg, Extracellular, encoded by SLC15A1 or SLC15A2.
- H+ [extracellular] + Histidyl-Prolyl-Lysine [extracellular] <=> H+ [cytosol] + Histidyl-Prolyl-Lysine [cytosol]. Transport of HisProLys, Extracellular, encoded by SLC15A1 or SLC15A2.
- H+ [extracellular] + Histidyl-Tryptophanyl-Histidine [extracellular] <=> H+ [cytosol] + Histidyl-Tryptophanyl-Histidine [cytosol]. Transport of HisTrpHis, Extracellular, encoded by SLC15A1 or SLC15A2.
- H+ [extracellular] + Isoleucyl-Arginyl-Isoleucine [extracellular] <=> H+ [cytosol] + Isoleucyl-Arginyl-Isoleucine [cytosol]. Transport of IleArgIle, Extracellular, encoded by SLC15A1 or SLC15A2.
- H+ [extracellular] + Isoleucyl-Asparaginyl-Histidine [extracellular] <=> H+ [cytosol] + Isoleucyl-Asparaginyl-Histidine [cytosol]. Transport of IleAsnHis, Extracellular, encoded by SLC15A1 or SLC15A2.
- H+ [extracellular] + Isolecyl-Aspartate [extracellular] <=> H+ [cytosol] + Isolecyl-Aspartate [cytosol]. Transport of IleAsp, Extracellular, encoded by SLC15A1 or SLC15A2.
- H+ [extracellular] + Isolecyl-Glutaminyl-Glutamate [extracellular] <=> H+ [cytosol] + Isolecyl-Glutaminyl-Glutamate [cytosol]. Transport of IleGlnGlu, Extracellular, encoded by SLC15A1 or SLC15A2.
- H+ [extracellular] + Isolecyl-Glycyl-Arginine [extracellular] <=> H+ [cytosol] + Isolecyl-Glycyl-Arginine [cytosol]. Transport of IleGlyArg, Extracellular, encoded by SLC15A1 or SLC15A2.
- H+ [extracellular] + Isolecyl-Prolyl-Lysine [extracellular] <=> H+ [cytosol] + Isolecyl-Prolyl-Lysine [cytosol]. Transport of IleProLys, Extracellular, encoded by SLC15A1 or SLC15A2.
- H+ [extracellular] + Isolecyl-Seryl-Arginine [extracellular] <=> H+ [cytosol] + Isolecyl-Seryl-Arginine [cytosol]. Transport of IleSerArg, Extracellular, encoded by SLC15A1 or SLC15A2.
- H+ [extracellular] + Isolecyl-Tryptophanyl-Tyrosine [extracellular] <=> H+ [cytosol] + Isolecyl-Tryptophanyl-Tyrosine [cytosol]. Transport of IleTrpTyr, Extracellular, encoded by SLC15A1 or SLC15A2.
- H+ [extracellular] + Leucyl-Alanyl-Arginine [extracellular] <=> H+ [cytosol] + Leucyl-Alanyl-Arginine [cytosol]. Transport of LeuAlaArg, Extracellular, encoded by SLC15A1 or SLC15A2.
- H+ [extracellular] + Leucyl-Asparaginyl-Aspartate [extracellular] <=> H+ [cytosol] + Leucyl-Asparaginyl-Aspartate [cytosol]. Transport of LeuAsnAsp, Extracellular, encoded by SLC15A1 or SLC15A2.
- H+ [extracellular] + Leucyl-Aspartyl-Lysine [extracellular] <=> H+ [cytosol] + Leucyl-Aspartyl-Lysine [cytosol]. Transport of LeuAspLys, Extracellular, encoded by SLC15A1 or SLC15A2.
- H+ [extracellular] + Leucyl-Leucyl-Tryptophan [extracellular] <=> H+ [cytosol] + Leucyl-Leucyl-Tryptophan [cytosol]. Transport of LeuLeuTrp, Extracellular, encoded by SLC15A1 or SLC15A2.
- H+ [extracellular] + Leucyl-Proline [extracellular] <=> H+ [cytosol] + Leucyl-Proline [cytosol]. Transport of LeuPro, Extracellular, encoded by SLC15A1 or SLC15A2.
- H+ [extracellular] + Leucyl-Prolyl-Arginine [extracellular] <=> H+ [cytosol] + Leucyl-Prolyl-Arginine [cytosol]. Transport of LeuProArg, Extracellular, encoded by SLC15A1 or SLC15A2.
- H+ [extracellular] + Leucyl-Seryl-Tryptophan [extracellular] <=> H+ [cytosol] + Leucyl-Seryl-Tryptophan [cytosol]. Transport of LeuSerTrp, Extracellular, encoded by SLC15A1 or SLC15A2.
- H+ [extracellular] + Leucyl-Tryptophan [extracellular] <=> H+ [cytosol] + Leucyl-Tryptophan [cytosol]. Transport of LeuTrp, Extracellular, encoded by SLC15A1 or SLC15A2.
- H+ [extracellular] + Leucyl-Tryptophanyl-Arginine [extracellular] <=> H+ [cytosol] + Leucyl-Tryptophanyl-Arginine [cytosol]. Transport of LeuTrpArg, Extracellular, encoded by SLC15A1 or SLC15A2.
- H+ [extracellular] + Leucyl-Tyrosyl-Tyrosine [extracellular] <=> H+ [cytosol] + Leucyl-Tyrosyl-Tyrosine [cytosol]. Transport of Leutyrtyr, Extracellular, encoded by SLC15A1 or SLC15A2.
- H+ [extracellular] + Leucyl-Valine [extracellular] <=> H+ [cytosol] + Leucyl-Valine [cytosol]. Transport of LeuVal, Extracellular, encoded by SLC15A1 or SLC15A2.
- H+ [extracellular] + Lysyl-Arginyl-Leucine [extracellular] <=> H+ [cytosol] + Lysyl-Arginyl-Leucine [cytosol]. Transport of LysArgLeu, Extracellular, encoded by SLC15A1 or SLC15A2.
- H+ [extracellular] + Lysyl-Cysteinyl-Histidine [extracellular] <=> H+ [cytosol] + Lysyl-Cysteinyl-Histidine [cytosol]. Transport of LysCysHis, Extracellular, encoded by SLC15A1 or SLC15A2.
- H+ [extracellular] + Lysyl-Glutaminyl-Phenylalanine [extracellular] <=> H+ [cytosol] + Lysyl-Glutaminyl-Phenylalanine [cytosol]. Transport of LysGlnPhe, Extracellular, encoded by SLC15A1 or SLC15A2.
- H+ [extracellular] + Lysyl-Glutamyl-Glutamate [extracellular] <=> H+ [cytosol] + Lysyl-Glutamyl-Glutamate [cytosol]. Transport of LysGluGlu, Extracellular, encoded by SLC15A1 or SLC15A2.
- H+ [extracellular] + Lysyl-Lysyl-Lysine [extracellular] <=> H+ [cytosol] + Lysyl-Lysyl-Lysine [cytosol]. Transport of LysLysLys, Extracellular, encoded by SLC15A1 or SLC15A2.
- H+ [extracellular] + Lysyl-Phenylalanyl-Isoleucine [extracellular] <=> H+ [cytosol] + Lysyl-Phenylalanyl-Isoleucine [cytosol]. Transport of LysPheIle, Extracellular, encoded by SLC15A1 or SLC15A2.
- H+ [extracellular] + Lysyl-Tryptophanyl-Arginine [extracellular] <=> H+ [cytosol] + Lysyl-Tryptophanyl-Arginine [cytosol]. Transport of LysTrpArg, Extracellular, encoded by SLC15A1 or SLC15A2.
- H+ [extracellular] + Lysyl-Tyrosyl-Isoleucine [extracellular] <=> H+ [cytosol] + Lysyl-Tyrosyl-Isoleucine [cytosol]. Transport of LysTyrIle, Extracellular, encoded by SLC15A1 or SLC15A2.
- H+ [extracellular] + Lysyl-Valyl-Phenylalanine [extracellular] <=> H+ [cytosol] + Lysyl-Valyl-Phenylalanine [cytosol]. Transport of LysValPhe, Extracellular, encoded by SLC15A1 or SLC15A2.
- H+ [extracellular] + Lysyl-Valyl-Tryptophan [extracellular] <=> H+ [cytosol] + Lysyl-Valyl-Tryptophan [cytosol]. Transport of LysValTrp, Extracellular, encoded by SLC15A1 or SLC15A2.
- H+ [extracellular] + Methionyl-Arginyl-Leucine [extracellular] <=> H+ [cytosol] + Methionyl-Arginyl-Leucine [cytosol]. Transport of MetArgLeu, Extracellular, encoded by SLC15A1 or SLC15A2.
- H+ [extracellular] + Methionyl-Asparaginyl-Tyrosine [extracellular] <=> H+ [cytosol] + Methionyl-Asparaginyl-Tyrosine [cytosol]. Transport of MetAsnTyr, Extracellular, encoded by SLC15A1 or SLC15A2.
- H+ [extracellular] + Methionyl-Glutaminyl-Tyrosine [extracellular] <=> H+ [cytosol] + Methionyl-Glutaminyl-Tyrosine [cytosol]. Transport of MetGlnTyr, Extracellular, encoded by SLC15A1 or SLC15A2.
- H+ [extracellular] + Methionyl-Glycyl-Arginine [extracellular] <=> H+ [cytosol] + Methionyl-Glycyl-Arginine [cytosol]. Transport of MetGlyArg, Extracellular, encoded by SLC15A1 or SLC15A2.
- H+ [extracellular] + Methionyl-Histidyl-Lysine [extracellular] <=> H+ [cytosol] + Methionyl-Histidyl-Lysine [cytosol]. Transport of MetHisLys, Extracellular, encoded by SLC15A1 or SLC15A2.
- H+ [extracellular] + Methionyl-Methionyl-Isoleucine [extracellular] <=> H+ [cytosol] + Methionyl-Methionyl-Isoleucine [cytosol]. Transport of MetMetIle, Extracellular, encoded by SLC15A1 or SLC15A2.
- H+ [extracellular] + Methionyl-Phenylalanyl-Arginine [extracellular] <=> H+ [cytosol] + Methionyl-Phenylalanyl-Arginine [cytosol]. Transport of MetPheArg, Extracellular, encoded by SLC15A1 or SLC15A2.
- H+ [extracellular] + Methionyl-Tryptophanyl-Phenylalanine [extracellular] <=> H+ [cytosol] + Methionyl-Tryptophanyl-Phenylalanine [cytosol]. Transport of MetTrpPhe, Extracellular, encoded by SLC15A1 or SLC15A2.
- H+ [extracellular] + Phenylalanyl-Asparaginyl-Methionine [extracellular] <=> H+ [cytosol] + Phenylalanyl-Asparaginyl-Methionine [cytosol]. Transport of PheAsnMet, Extracellular, encoded by SLC15A1 or SLC15A2.
- H+ [extracellular] + Phenylalanyl-Aspartate [extracellular] <=> H+ [cytosol] + Phenylalanyl-Aspartate [cytosol]. Transport of PheAsp, Extracellular, encoded by SLC15A1 or SLC15A2.
- H+ [extracellular] + Phenylalanyl-Glutaminyl-Phenylalanine [extracellular] <=> H+ [cytosol] + Phenylalanyl-Glutaminyl-Phenylalanine [cytosol]. Transport of PheGlnPhe, Extracellular, encoded by SLC15A1 or SLC15A2.
- H+ [extracellular] + Phenylalanyl-Leucine [extracellular] <=> H+ [cytosol] + Phenylalanyl-Leucine [cytosol]. Transport of PheLeu, Extracellular, encoded by SLC15A1 or SLC15A2.
- H+ [extracellular] + Phenylalanyl-Leucyl-Aspartate [extracellular] <=> H+ [cytosol] + Phenylalanyl-Leucyl-Aspartate [cytosol]. Transport of PheLeuAsp, Extracellular, encoded by SLC15A1 or SLC15A2.
- H+ [extracellular] + Phenylalanyl-Leucyl-Histidine [extracellular] <=> H+ [cytosol] + Phenylalanyl-Leucyl-Histidine [cytosol]. Transport of PheLeuHis, Extracellular, encoded by SLC15A1 or SLC15A2.
- H+ [extracellular] + Phenylalanyl-Lysyl-Alanine [extracellular] <=> H+ [cytosol] + Phenylalanyl-Lysyl-Alanine [cytosol]. Transport of PheLysAla, Extracellular, encoded by SLC15A1 or SLC15A2.
- H+ [extracellular] + Phenylalanyl-Lysyl-Proline [extracellular] <=> H+ [cytosol] + Phenylalanyl-Lysyl-Proline [cytosol]. Transport of PheLysPro, Extracellular, encoded by SLC15A1 or SLC15A2.
- H+ [extracellular] + Phenylalanyl-Phenylalanine [extracellular] <=> H+ [cytosol] + Phenylalanyl-Phenylalanine [cytosol]. Transport of PhePhe, Extracellular, encoded by SLC15A1 or SLC15A2.
- H+ [extracellular] + Phenylalanyl-Phenylalaninyl-Asparagine [extracellular] <=> H+ [cytosol] + Phenylalanyl-Phenylalaninyl-Asparagine [cytosol]. Transport of PhePheAsn, Extracellular, encoded by SLC15A1 or SLC15A2.
- H+ [extracellular] + Phenylalanyl-Phenylalaninyl-Threonine [extracellular] <=> H+ [cytosol] + Phenylalanyl-Phenylalaninyl-Threonine [cytosol]. Transport of PhePheThr, Extracellular, encoded by SLC15A1 or SLC15A2.
- H+ [extracellular] + Phenylalanyl-Prolyl-Arginine [extracellular] <=> H+ [cytosol] + Phenylalanyl-Prolyl-Arginine [cytosol]. Transport of PheProArg, Extracellular, encoded by SLC15A1 or SLC15A2.
- H+ [extracellular] + Phenylalanyl-Seryl-Tryptophan [extracellular] <=> H+ [cytosol] + Phenylalanyl-Seryl-Tryptophan [cytosol]. Transport of PheSerTrp, Extracellular, encoded by SLC15A1 or SLC15A2.
- H+ [extracellular] + Phenylalanyl-Threonyl-Lysine [extracellular] <=> H+ [cytosol] + Phenylalanyl-Threonyl-Lysine [cytosol]. Transport of PheThrLys, Extracellular, encoded by SLC15A1 or SLC15A2.
- H+ [extracellular] + Phenylalanyl-Tryptophanyl-Leucine [extracellular] <=> H+ [cytosol] + Phenylalanyl-Tryptophanyl-Leucine [cytosol]. Transport of PheTrpLeu, Extracellular, encoded by SLC15A1 or SLC15A2.
- H+ [extracellular] + Phenylalanyl-Tyrosine [extracellular] <=> H+ [cytosol] + Phenylalanyl-Tyrosine [cytosol]. Transport of Phetyr, Extracellular, encoded by SLC15A1 or SLC15A2.
- H+ [extracellular] + Phenylalanyl-Tyrosinyl-Glutamine [extracellular] <=> H+ [cytosol] + Phenylalanyl-Tyrosinyl-Glutamine [cytosol]. Transport of PheTyrGln, Extracellular, encoded by SLC15A1 or SLC15A2.
- H+ [extracellular] + Phenylalanyl-Tyrosinyl-Lysine [extracellular] <=> H+ [cytosol] + Phenylalanyl-Tyrosinyl-Lysine [cytosol]. Transport of PheTyrLys, Extracellular, encoded by SLC15A1 or SLC15A2.
- H+ [extracellular] + Prolyl-Arginyl-Aspartate [extracellular] <=> H+ [cytosol] + Prolyl-Arginyl-Aspartate [cytosol]. Transport of ProArgAsp, Extracellular, encoded by SLC15A1 or SLC15A2.
- H+ [extracellular] + Prolyl-Arginyl-Cysteine [extracellular] <=> H+ [cytosol] + Prolyl-Arginyl-Cysteine [cytosol]. Transport of ProArgCys, Extracellular, encoded by SLC15A1 or SLC15A2.
- H+ [extracellular] + Prolyl-Asparaginyl-Cysteine [extracellular] <=> H+ [cytosol] + Prolyl-Asparaginyl-Cysteine [cytosol]. Transport of ProAsnCys, Extracellular, encoded by SLC15A1 or SLC15A2.
- H+ [extracellular] + Prolyl-Cysteine [extracellular] <=> H+ [cytosol] + Prolyl-Cysteine [cytosol]. Transport of ProCys, Extracellular, encoded by SLC15A1 or SLC15A2.
- H+ [extracellular] + Prolyl-Glutaminyl-Proline [extracellular] <=> H+ [cytosol] + Prolyl-Glutaminyl-Proline [cytosol]. Transport of ProGlnPro, Extracellular, encoded by SLC15A1 or SLC15A2.
- H+ [extracellular] + Prolyl-Glutamatsyl-Lysine [extracellular] <=> H+ [cytosol] + Prolyl-Glutamatsyl-Lysine [cytosol]. Transport of ProGluLys, Extracellular, encoded by SLC15A1 or SLC15A2.
- H+ [extracellular] + Prolyl-Histidine [extracellular] <=> H+ [cytosol] + Prolyl-Histidine [cytosol]. Transport of ProHis, Extracellular, encoded by SLC15A1 or SLC15A2.
- H+ [extracellular] + Prolyl-Histidyl-Tyrosine [extracellular] <=> H+ [cytosol] + Prolyl-Histidyl-Tyrosine [cytosol]. Transport of ProHisTyr, Extracellular, encoded by SLC15A1 or SLC15A2.
- H+ [extracellular] + Prolyl-Leucyl-Arginine [extracellular] <=> H+ [cytosol] + Prolyl-Leucyl-Arginine [cytosol]. Transport of ProLeuArg, Extracellular, encoded by SLC15A1 or SLC15A2.
- H+ [extracellular] + Prolyl-Lysyl-Proline [extracellular] <=> H+ [cytosol] + Prolyl-Lysyl-Proline [cytosol]. Transport of ProLysPro, Extracellular, encoded by SLC15A1 or SLC15A2.
- H+ [extracellular] + Prolyl-Phenylalanine [extracellular] <=> H+ [cytosol] + Prolyl-Phenylalanine [cytosol]. Transport of ProPhe, Extracellular, encoded by SLC15A1 or SLC15A2.
- H+ [extracellular] + Prolyl-Prolyl-Arginine [extracellular] <=> H+ [cytosol] + Prolyl-Prolyl-Arginine [cytosol]. Transport of ProProArg, Extracellular, encoded by SLC15A1 or SLC15A2.
- H+ [extracellular] + Prolyl-Prolyl-Proline [extracellular] <=> H+ [cytosol] + Prolyl-Prolyl-Proline [cytosol]. Transport of ProProPro, Extracellular, encoded by SLC15A1 or SLC15A2.
- H+ [extracellular] + Prolyl-Tryptophanyl-Lysine [extracellular] <=> H+ [cytosol] + Prolyl-Tryptophanyl-Lysine [cytosol]. Transport of ProTrpLys, Extracellular, encoded by SLC15A1 or SLC15A2.
- H+ [extracellular] + Prolyl-Tryptophanyl-Threonine [extracellular] <=> H+ [cytosol] + Prolyl-Tryptophanyl-Threonine [cytosol]. Transport of ProTrpThr, Extracellular, encoded by SLC15A1 or SLC15A2.
- H+ [extracellular] + Prolyl-Valyl-Glutamine [extracellular] <=> H+ [cytosol] + Prolyl-Valyl-Glutamine [cytosol]. Transport of ProValGln, Extracellular, encoded by SLC15A1 or SLC15A2.
- H+ [extracellular] + Seryl-Arginyl-Alanine [extracellular] <=> H+ [cytosol] + Seryl-Arginyl-Alanine [cytosol]. Transport of SerArgAla, Extracellular, encoded by SLC15A1 or SLC15A2.
- H+ [extracellular] + Seryl-Arginyl-Tryptophan [extracellular] <=> H+ [cytosol] + Seryl-Arginyl-Tryptophan [cytosol]. Transport of SerArgTrp, Extracellular, encoded by SLC15A1 or SLC15A2.
- H+ [extracellular] + Seryl-Cysteinyl-Arginine [extracellular] <=> H+ [cytosol] + Seryl-Cysteinyl-Arginine [cytosol]. Transport of SerCysArg, Extracellular, encoded by SLC15A1 or SLC15A2.
- H+ [extracellular] + Seryl-Glycyl-Glutamate [extracellular] <=> H+ [cytosol] + Seryl-Glycyl-Glutamate [cytosol]. Transport of SerGlyGlu, Extracellular, encoded by SLC15A1 or SLC15A2.
- H+ [extracellular] + Seryl-Lysyl-Histidine [extracellular] <=> H+ [cytosol] + Seryl-Lysyl-Histidine [cytosol]. Transport of SerLysHis, Extracellular, encoded by SLC15A1 or SLC15A2.
- H+ [extracellular] + Seryl-Phenylalanyl-Lysine [extracellular] <=> H+ [cytosol] + Seryl-Phenylalanyl-Lysine [cytosol]. Transport of SerPheLys, Extracellular, encoded by SLC15A1 or SLC15A2.
- H+ [extracellular] + Seryl-Tryptophanyl-Histidine [extracellular] <=> H+ [cytosol] + Seryl-Tryptophanyl-Histidine [cytosol]. Transport of SerTrpHis, Extracellular, encoded by SLC15A1 or SLC15A2.
- H+ [extracellular] + Threonyl-Arginyl-Tyrosine [extracellular] <=> H+ [cytosol] + Threonyl-Arginyl-Tyrosine [cytosol]. Transport of ThrArgTyr, Extracellular, encoded by SLC15A1 or SLC15A2.
- H+ [extracellular] + Threonyl-Asparaginyl-Tyrosine [extracellular] <=> H+ [cytosol] + Threonyl-Asparaginyl-Tyrosine [cytosol]. Transport of ThrAsnTyr, Extracellular, encoded by SLC15A1 or SLC15A2.
- H+ [extracellular] + Threonyl-Glutaminyl-Glutamate [extracellular] <=> H+ [cytosol] + Threonyl-Glutaminyl-Glutamate [cytosol]. Transport of ThrGlnGlu, Extracellular, encoded by SLC15A1 or SLC15A2.
- H+ [extracellular] + Threonyl-Glutaminyl-Tyrosine [extracellular] <=> H+ [cytosol] + Threonyl-Glutaminyl-Tyrosine [cytosol]. Transport of ThrGlnTyr, Extracellular, encoded by SLC15A1 or SLC15A2.
- H+ [extracellular] + Threonyl-Histidinyl-Histidine [extracellular] <=> H+ [cytosol] + Threonyl-Histidinyl-Histidine [cytosol]. Transport of ThrHisHis, Extracellular, encoded by SLC15A1 or SLC15A2.
- H+ [extracellular] + Threonyl-Isoleucyl-Arginine [extracellular] <=> H+ [cytosol] + Threonyl-Isoleucyl-Arginine [cytosol]. Transport of ThrIleArg, Extracellular, encoded by SLC15A1 or SLC15A2.
- H+ [extracellular] + Threonyl-Methionyl-Arginine [extracellular] <=> H+ [cytosol] + Threonyl-Methionyl-Arginine [cytosol]. Transport of ThrMetArg, Extracellular, encoded by SLC15A1 or SLC15A2.
- H+ [extracellular] + Threonyl-Phenylalanyl-Arginine [extracellular] <=> H+ [cytosol] + Threonyl-Phenylalanyl-Arginine [cytosol]. Transport of ThrPheArg, Extracellular, encoded by SLC15A1 or SLC15A2.
- H+ [extracellular] + Threonyl-Seryl-Arginine [extracellular] <=> H+ [cytosol] + Threonyl-Seryl-Arginine [cytosol]. Transport of ThrSerArg, Extracellular, encoded by SLC15A1 or SLC15A2.
- H+ [extracellular] + Threonyl-Threonyl-Arginine [extracellular] <=> H+ [cytosol] + Threonyl-Threonyl-Arginine [cytosol]. Transport of ThrThrArg, Extracellular, encoded by SLC15A1 or SLC15A2.
- H+ [extracellular] + Threonyl-Tyrosyl-Methionine [extracellular] <=> H+ [cytosol] + Threonyl-Tyrosyl-Methionine [cytosol]. Transport of ThrTyrMet, Extracellular, encoded by SLC15A1 or SLC15A2.
- H+ [extracellular] + Tryptophanyl-Alanyl-Proline [extracellular] <=> H+ [cytosol] + Tryptophanyl-Alanyl-Proline [cytosol]. Transport of TrpAlaPro, Extracellular, encoded by SLC15A1 or SLC15A2.
- H+ [extracellular] + Tryptophanyl-Arginyl-Alanine [extracellular] <=> H+ [cytosol] + Tryptophanyl-Arginyl-Alanine [cytosol]. Transport of TrpArgAla, Extracellular, encoded by SLC15A1 or SLC15A2.
- H+ [extracellular] + Tryptophanyl-Aspartyl-Aspartate [extracellular] <=> H+ [cytosol] + Tryptophanyl-Aspartyl-Aspartate [cytosol]. Transport of TrpAspAsp, Extracellular, encoded by SLC15A1 or SLC15A2.
- H+ [extracellular] + Tryptophanyl-Glutaminyl-Glutamine [extracellular] <=> H+ [cytosol] + Tryptophanyl-Glutaminyl-Glutamine [cytosol]. Transport of TrpGlnGln, Extracellular, encoded by SLC15A1 or SLC15A2.
- H+ [extracellular] + Tryptophanyl-Glutamyl-Glycine [extracellular] <=> H+ [cytosol] + Tryptophanyl-Glutamyl-Glycine [cytosol]. Transport of TrpGluGly, Extracellular, encoded by SLC15A1 or SLC15A2.
- H+ [extracellular] + Tryptophanyl-Glutamyl-Leucine [extracellular] <=> H+ [cytosol] + Tryptophanyl-Glutamyl-Leucine [cytosol]. Transport of TrpGluLeu, Extracellular, encoded by SLC15A1 or SLC15A2.
- H+ [extracellular] + Tryptophanyl-Glutamyl-Proline [extracellular] <=> H+ [cytosol] + Tryptophanyl-Glutamyl-Proline [cytosol]. Transport of TrpGluPro, Extracellular, encoded by SLC15A1 or SLC15A2.
- H+ [extracellular] + Tryptophanyl-Glutamyl-Tyrosine [extracellular] <=> H+ [cytosol] + Tryptophanyl-Glutamyl-Tyrosine [cytosol]. Transport of TrpGluTyr, Extracellular, encoded by SLC15A1 or SLC15A2.
- H+ [extracellular] + Tryptophanyl-Glycyl-Leucine [extracellular] <=> H+ [cytosol] + Tryptophanyl-Glycyl-Leucine [cytosol]. Transport of TrpGlyLeu, Extracellular, encoded by SLC15A1 or SLC15A2.
- H+ [extracellular] + Tryptophanyl-Glycyl-Phenylalanine [extracellular] <=> H+ [cytosol] + Tryptophanyl-Glycyl-Phenylalanine [cytosol]. Transport of TrpGlyPhe, Extracellular, encoded by SLC15A1 or SLC15A2.
- H+ [extracellular] + Tryptophanyl-Glycyl-Valine [extracellular] <=> H+ [cytosol] + Tryptophanyl-Glycyl-Valine [cytosol]. Transport of TrpGlyVal, Extracellular, encoded by SLC15A1 or SLC15A2.
- H+ [extracellular] + Tryptophanyl-Histidyl-Methionine [extracellular] <=> H+ [cytosol] + Tryptophanyl-Histidyl-Methionine [cytosol]. Transport of TrpHisMet, Extracellular, encoded by SLC15A1 or SLC15A2.
- H+ [extracellular] + Tryptophanyl-Isoleucyl-Lysine [extracellular] <=> H+ [cytosol] + Tryptophanyl-Isoleucyl-Lysine [cytosol]. Transport of TrpIleLys, Extracellular, encoded by SLC15A1 or SLC15A2.
- H+ [extracellular] + Tryptophanyl-Isoleucyl-Tryptophan [extracellular] <=> H+ [cytosol] + Tryptophanyl-Isoleucyl-Tryptophan [cytosol]. Transport of TrpIleTrp, Extracellular, encoded by SLC15A1 or SLC15A2.
- H+ [extracellular] + Tryptophanyl-Leucyl-Valine [extracellular] <=> H+ [cytosol] + Tryptophanyl-Leucyl-Valine [cytosol]. Transport of TrpLeuVal, Extracellular, encoded by SLC15A1 or SLC15A2.
- H+ [extracellular] + Tryptophanyl-Lysine [extracellular] <=> H+ [cytosol] + Tryptophanyl-Lysine [cytosol]. Transport of TrpLys, Extracellular, encoded by SLC15A1 or SLC15A2.
- H+ [extracellular] + Tryptophanyl-Methionyl-Arginine [extracellular] <=> H+ [cytosol] + Tryptophanyl-Methionyl-Arginine [cytosol]. Transport of TrpMetArg, Extracellular, encoded by SLC15A1 or SLC15A2.
- H+ [extracellular] + Tryptophanyl-Methionyl-Valine [extracellular] <=> H+ [cytosol] + Tryptophanyl-Methionyl-Valine [cytosol]. Transport of TrpMetVal, Extracellular, encoded by SLC15A1 or SLC15A2.
- H+ [extracellular] + Tryptophanyl-Phenylalanine [extracellular] <=> H+ [cytosol] + Tryptophanyl-Phenylalanine [cytosol]. Transport of TrpPhe, Extracellular, encoded by SLC15A1 or SLC15A2.
- H+ [extracellular] + Tryptophanyl-Prolyl-Glycine [extracellular] <=> H+ [cytosol] + Tryptophanyl-Prolyl-Glycine [cytosol]. Transport of TrpProGly, Extracellular, encoded by SLC15A1 or SLC15A2.
- H+ [extracellular] + Tryptophanyl-Prolyl-Leucine [extracellular] <=> H+ [cytosol] + Tryptophanyl-Prolyl-Leucine [cytosol]. Transport of TrpProLeu, Extracellular, encoded by SLC15A1 or SLC15A2.
- H+ [extracellular] + Tryptophanyl-Prolyl-Valine [extracellular] <=> H+ [cytosol] + Tryptophanyl-Prolyl-Valine [cytosol]. Transport of TrpProVal, Extracellular, encoded by SLC15A1 or SLC15A2.
- H+ [extracellular] + Tryptophanyl-Seryl-Tyrosine [extracellular] <=> H+ [cytosol] + Tryptophanyl-Seryl-Tyrosine [cytosol]. Transport of TrpSerTyr, Extracellular, encoded by SLC15A1 or SLC15A2.
- H+ [extracellular] + Tryptophanyl-Threonyl-Glutamate [extracellular] <=> H+ [cytosol] + Tryptophanyl-Threonyl-Glutamate [cytosol]. Transport of TrpThrGlu, Extracellular, encoded by SLC15A1 or SLC15A2.
- H+ [extracellular] + Tryptophanyl-Threonyl-Isoleucine [extracellular] <=> H+ [cytosol] + Tryptophanyl-Threonyl-Isoleucine [cytosol]. Transport of TrpThrIle, Extracellular, encoded by SLC15A1 or SLC15A2.
- H+ [extracellular] + Tryptophanyl-Threonyl-Tyrosine [extracellular] <=> H+ [cytosol] + Tryptophanyl-Threonyl-Tyrosine [cytosol]. Transport of TrpThrTyr, Extracellular, encoded by SLC15A1 or SLC15A2.
- H+ [extracellular] + Tryptophanyl-Tyrosyl-Glutamine [extracellular] <=> H+ [cytosol] + Tryptophanyl-Tyrosyl-Glutamine [cytosol]. Transport of TrpTyrGln, Extracellular, encoded by SLC15A1 or SLC15A2.
- H+ [extracellular] + Tryptophanyl-Tyrosyl-Tyrosine [extracellular] <=> H+ [cytosol] + Tryptophanyl-Tyrosyl-Tyrosine [cytosol]. Transport of Trptyrtyr, Extracellular, encoded by SLC15A1 or SLC15A2.
- H+ [extracellular] + Tryptophanyl-Valyl-Aspartate [extracellular] <=> H+ [cytosol] + Tryptophanyl-Valyl-Aspartate [cytosol]. Transport of TrpValAsp, Extracellular, encoded by SLC15A1 or SLC15A2.
- H+ [extracellular] + Tyrosyl-Alanine [extracellular] <=> H+ [cytosol] + Tyrosyl-Alanine [cytosol]. Transport of TyrAla, Extracellular, encoded by SLC15A1 or SLC15A2.
- H+ [extracellular] + Tyrosyl-Alaninyl-Phenylalanine [extracellular] <=> H+ [cytosol] + Tyrosyl-Alaninyl-Phenylalanine [cytosol]. Transport of TyrAlaPhe, Extracellular, encoded by SLC15A1 or SLC15A2.
- H+ [extracellular] + Tyrosyl-Arginyl-Glutamate [extracellular] <=> H+ [cytosol] + Tyrosyl-Arginyl-Glutamate [cytosol]. Transport of TyrArgGlu, Extracellular, encoded by SLC15A1 or SLC15A2.
- H+ [extracellular] + Tyrosyl-Arginyl-Serine [extracellular] <=> H+ [cytosol] + Tyrosyl-Arginyl-Serine [cytosol]. Transport of TyrArgSer, Extracellular, encoded by SLC15A1 or SLC15A2.
- H+ [extracellular] + Tyrosyl-Aspartyl-Arginine [extracellular] <=> H+ [cytosol] + Tyrosyl-Aspartyl-Arginine [cytosol]. Transport of TyrAspArg, Extracellular, encoded by SLC15A1 or SLC15A2.
- H+ [extracellular] + Tyrosyl-Cysteinyl-Glycine [extracellular] <=> H+ [cytosol] + Tyrosyl-Cysteinyl-Glycine [cytosol]. Transport of TyrCysGly, Extracellular, encoded by SLC15A1 or SLC15A2.
- H+ [extracellular] + Tyrosyl-Cysteinyl-Threonine [extracellular] <=> H+ [cytosol] + Tyrosyl-Cysteinyl-Threonine [cytosol]. Transport of TyrCysThr, Extracellular, encoded by SLC15A1 or SLC15A2.
- H+ [extracellular] + Tyrosyl-Glutamate [extracellular] <=> H+ [cytosol] + Tyrosyl-Glutamate [cytosol]. Transport of TyrGlu, Extracellular, encoded by SLC15A1 or SLC15A2.
- H+ [extracellular] + Tyrosyl-Leucyl-Arginine [extracellular] <=> H+ [cytosol] + Tyrosyl-Leucyl-Arginine [cytosol]. Transport of TyrLeuArg, Extracellular, encoded by SLC15A1 or SLC15A2.
- H+ [extracellular] + Tyrosyl-Phenylalanyl-Tyrosine [extracellular] <=> H+ [cytosol] + Tyrosyl-Phenylalanyl-Tyrosine [cytosol]. Transport of TyrPheTyr, Extracellular, encoded by SLC15A1 or SLC15A2.
- H+ [extracellular] + Tyrosyl-Threonine [extracellular] <=> H+ [cytosol] + Tyrosyl-Threonine [cytosol]. Transport of TyrThr, Extracellular, encoded by SLC15A1 or SLC15A2.
- H+ [extracellular] + Tyrosyl-Tryptophanyl-Phenylalanine [extracellular] <=> H+ [cytosol] + Tyrosyl-Tryptophanyl-Phenylalanine [cytosol]. Transport of TyrTrpPhe, Extracellular, encoded by SLC15A1 or SLC15A2.
- H+ [extracellular] + Tyrosyl-Tyrosine [extracellular] <=> H+ [cytosol] + Tyrosyl-Tyrosine [cytosol]. Transport of Tyrtyr, Extracellular, encoded by SLC15A1 or SLC15A2.
- H+ [extracellular] + Tyrosyl-Valyl-Methionine [extracellular] <=> H+ [cytosol] + Tyrosyl-Valyl-Methionine [cytosol]. Transport of TyrValMet, Extracellular, encoded by SLC15A1 or SLC15A2.
- H+ [extracellular] + Valyl-Arginyl-Glycine [extracellular] <=> H+ [cytosol] + Valyl-Arginyl-Glycine [cytosol]. Transport of ValArgGly, Extracellular, encoded by SLC15A1 or SLC15A2.
- H+ [extracellular] + Valyl-Histidyl-Asparagine [extracellular] <=> H+ [cytosol] + Valyl-Histidyl-Asparagine [cytosol]. Transport of ValHisAsn, Extracellular, encoded by SLC15A1 or SLC15A2.
- H+ [extracellular] + Valyl-Leucyl-Phenylalanine [extracellular] <=> H+ [cytosol] + Valyl-Leucyl-Phenylalanine [cytosol]. Transport of ValLeuPhe, Extracellular, encoded by SLC15A1 or SLC15A2.
- H+ [extracellular] + Valyl-Lysyl-Tyrosine [extracellular] <=> H+ [cytosol] + Valyl-Lysyl-Tyrosine [cytosol]. Transport of ValLysTyr, Extracellular, encoded by SLC15A1 or SLC15A2.
- H+ [extracellular] + Valyl-Phenylalanyl-Arginine [extracellular] <=> H+ [cytosol] + Valyl-Phenylalanyl-Arginine [cytosol]. Transport of ValPheArg, Extracellular, encoded by SLC15A1 or SLC15A2.
- H+ [extracellular] + Valyl-Prolyl-Tryptophan [extracellular] <=> H+ [cytosol] + Valyl-Prolyl-Tryptophan [cytosol]. Transport of ValProTrp, Extracellular, encoded by SLC15A1 or SLC15A2.
- H+ [extracellular] + Valyl-Seryl-Arginine [extracellular] <=> H+ [cytosol] + Valyl-Seryl-Arginine [cytosol]. Transport of ValSerArg, Extracellular, encoded by SLC15A1 or SLC15A2.
- H+ [extracellular] + Valyl-Tryptophanyl-Phenylalanine [extracellular] <=> H+ [cytosol] + Valyl-Tryptophanyl-Phenylalanine [cytosol]. Transport of ValTrpPhe, Extracellular, encoded by SLC15A1 or SLC15A2.
- H+ [extracellular] + Valyl-Tryptophanyl-Valine [extracellular] <=> H+ [cytosol] + Valyl-Tryptophanyl-Valine [cytosol]. Transport of ValTrpVal, Extracellular, encoded by SLC15A1 or SLC15A2.
- H+ [extracellular] + Valyl-Valine [extracellular] <=> H+ [cytosol] + Valyl-Valine [cytosol]. Transport of ValVal, Extracellular, encoded by SLC15A1 or SLC15A2.
- H+ [extracellular] + Tryptophanyl-Glycyl-Aspartate [extracellular] <=> H+ [cytosol] + Tryptophanyl-Glycyl-Aspartate [cytosol]. Transport of TrpGlyAsp, Extracellular, encoded by SLC15A1 or SLC15A2.
- 2-Palmitoylglycerophosphocholine [extracellular] <=> 2-Palmitoylglycerophosphocholine [cytosol]. Transport of 2-Palmitoylglycerophosphocholine, no gene assigned.
- 1-Gamma-Linolenoyl-Cholesterol, Cholesterol-Ester (18:3, Delta 6, 9, 12) [extracellular] <=> 1-Gamma-Linolenoyl-Cholesterol, Cholesterol-Ester (18:3, Delta 6, 9, 12) [cytosol]. transport of 1-Gamma-Linolenoyl-Cholesterol (cytosol to extracellular), no gene assigned.
- 1-Gamma-Linolenoyl-Cholesterol, Cholesterol-Ester (18:3, Delta 6, 9, 12) [cytosol] <=> 1-Gamma-Linolenoyl-Cholesterol, Cholesterol-Ester (18:3, Delta 6, 9, 12) [lysosome]. transport of 1-Gamma-Linolenoyl-Cholesterol (cytosol to lysosome), no gene assigned.
- 1-Linoleoyl-Cholesterol, Cholesterol-Ester (18:2, Delta 9, 12) [extracellular] <=> 1-Linoleoyl-Cholesterol, Cholesterol-Ester (18:2, Delta 9, 12) [cytosol]. transport of 1-Linoleoyl-Cholesterol (cytosol to extracellular), no gene assigned.
- 1-Linoleoyl-Cholesterol, Cholesterol-Ester (18:2, Delta 9, 12) [cytosol] <=> 1-Linoleoyl-Cholesterol, Cholesterol-Ester (18:2, Delta 9, 12) [lysosome]. transport of 1-Linoleoyl-Cholesterol (cytosol to lysosome), no gene assigned.
- 1-Vaccenoyl-Cholesterol, Cholesterol-Ester (18:1, Delta 11) [extracellular] <=> 1-Vaccenoyl-Cholesterol, Cholesterol-Ester (18:1, Delta 11) [cytosol]. Transport of 1-Vaccenoyl-Cholesterol, Cholesterol-Ester (18:1, Delta 11), no gene assigned.
- 1-Vaccenoyl-Cholesterol, Cholesterol-Ester (18:1, Delta 11) [cytosol] <=> 1-Vaccenoyl-Cholesterol, Cholesterol-Ester (18:1, Delta 11) [lysosome]. transport of 1-Vaccenoyl-Cholesterol (cytosol to lysosome), no gene assigned.
- cholesteryl (5Z,8Z,11Z,14Z,17Z)-eicosapentaenoate [extracellular] <=> cholesteryl (5Z,8Z,11Z,14Z,17Z)-eicosapentaenoate [cytosol]. transport of 1-Timnodnoyl-Cholesterol (cytosol to extracellular), no gene assigned.
- cholesteryl (5Z,8Z,11Z,14Z,17Z)-eicosapentaenoate [cytosol] <=> cholesteryl (5Z,8Z,11Z,14Z,17Z)-eicosapentaenoate [lysosome]. transport of 1-Timnodnoyl-Cholesterol (cytosol to lysosome), no gene assigned.
- Cholesteryl Arachidonate, Cholesterol-Ester (20:4, Delta 5,8,11,14) [extracellular] <=> Cholesteryl Arachidonate, Cholesterol-Ester (20:4, Delta 5,8,11,14) [cytosol]. transport of Cholesteryl Arachidonate (cytosol to extracellular), no gene assigned.
- Cholesteryl Arachidonate, Cholesterol-Ester (20:4, Delta 5,8,11,14) [cytosol] <=> Cholesteryl Arachidonate, Cholesterol-Ester (20:4, Delta 5,8,11,14) [lysosome]. transport of Cholesteryl Arachidonate (cytosol to lysosome), no gene assigned.
- Cholesteryl Docosahexanoate, Cholesterol-Ester (22:6, Delta 4,7,10,13,16,19) [extracellular] <=> Cholesteryl Docosahexanoate, Cholesterol-Ester (22:6, Delta 4,7,10,13,16,19) [cytosol]. transport of Cholesteryl Docosahexanoate (cytosol to extracellular), no gene assigned.
- Cholesteryl Docosahexanoate, Cholesterol-Ester (22:6, Delta 4,7,10,13,16,19) [cytosol] <=> Cholesteryl Docosahexanoate, Cholesterol-Ester (22:6, Delta 4,7,10,13,16,19) [lysosome]. transport of Cholesteryl Docosahexanoate (cytosol to lysosome), no gene assigned.
- 1-Docosatetraenoyglycerophosphoethanolamine (22:4, Delta 7, 10, 13, 16) [extracellular] <=> 1-Docosatetraenoyglycerophosphoethanolamine (22:4, Delta 7, 10, 13, 16) [cytosol]. transport of 1-Docosatetraenoyglycerophosphoethanolam... (cytosol to extracellular), no gene assigned.
- Lysopc A C26:1 (Delta 5) [extracellular] <=> Lysopc A C26:1 (Delta 5) [cytosol]. Transport of Lysopc A C26:1 (Delta 5), no gene assigned.
- Lysopc A C28:1 (Delta 5) [extracellular] <=> Lysopc A C28:1 (Delta 5) [cytosol]. Transport of Lysopc A C28:1 (Delta 5), no gene assigned.
- Lysopc A C28:0 [extracellular] <=> Lysopc A C28:0 [cytosol]. Transport of Lysopc A C28:0, no gene assigned.
- 3-Hydroxy Butyryl Carnitine [extracellular] <=> 3-Hydroxy Butyryl Carnitine [cytosol]. Transport of 3-Hydroxy Butyryl Carnitine, no gene assigned. PMID 11489939, 17347912, 20157782.
- 3-Hydroxydodecanoylcarnitine [extracellular] <=> 3-Hydroxydodecanoylcarnitine [cytosol]. Transport of 3-Hydroxydodecanoylcarnitine, no gene assigned. PMID 15535801.
- 3-Hydroxydecanoylcarnitine [extracellular] <=> 3-Hydroxydecanoylcarnitine [cytosol]. Transport of 3-Hydroxydecanoylcarnitine, no gene assigned. PMID 19720082.
- 3-Hydroxyhexadecenoylcarnitine [extracellular] <=> 3-Hydroxyhexadecenoylcarnitine [cytosol]. Transport of 3-Hydroxyhexadecenoylcarnitine, no gene assigned. PMID 19720082.
- 3-Hydroxyhexadecanoylcarnitine [extracellular] <=> 3-Hydroxyhexadecanoylcarnitine [cytosol]. Transport of 3-Hydroxyhexadecanoylcarnitine, no gene assigned. PMID 19720082.
- 3-Hydroxy-Isovaleryl Carnitine [extracellular] <=> 3-Hydroxy-Isovaleryl Carnitine [cytosol]. Transport of 3-Hydroxy-Isovaleryl Carnitine, no gene assigned. PMID 19720082.
- 3-Hydroxyoctadecadienoylcarnitine [extracellular] <=> 3-Hydroxyoctadecadienoylcarnitine [cytosol]. Transport of 3-Hydroxyoctadecadienoylcarnitine, no gene assigned.